# Metabolic pathways - Arthrobacter sp. U41 (part 6 of 8)
KEGG pathway aru01100
Organism: Arthrobacter sp. U41 (Prokaryotes > Bacteria > Actinomycetota > Arthrobacter)
Projected from a reference pathway through KEGG orthologs, so not all of it need apply to this organism.

## Further reactions
- L-erythro-4-Hydroxyglutamate <=> L-1-Pyrroline-3-hydroxy-5-carboxylate. L-1-Pyrroline-3-hydroxy-5-carboxylate + NADP+ + 2 H2O <=> L-erythro-4-Hydroxyglutamate + NADPH + H+ (R04445, EC 1.2.1.88). Catalysed by RHH-type transcriptional regulator, proline utilization regulon repressor / proline dehydrogenase / delta 1-pyrroline-5-carboxylate dehydrogenase: ASPU41_04510.
- L-erythro-4-Hydroxyglutamate <=> L-4-Hydroxyglutamate semialdehyde. L-erythro-4-Hydroxyglutamate + NADH + H+ <=> L-4-Hydroxyglutamate semialdehyde + NAD+ + H2O (R05051, EC 1.2.1.88). Catalysed by RHH-type transcriptional regulator, proline utilization regulon repressor / proline dehydrogenase / delta 1-pyrroline-5-carboxylate dehydrogenase: ASPU41_04510.
- Glyoxylate <=> Glycolate. Glycolate + Acceptor <=> Glyoxylate + Reduced acceptor (R00476, EC 1.1.99.14). Catalysed by glycolate dehydrogenase FAD-linked subunit: ASPU41_09260, ASPU41_14580.
- Pyridoxine <=> Pyridoxine phosphate. ATP + Pyridoxine <=> ADP + Pyridoxine phosphate (R01909, EC 2.7.1.35). Catalysed by pyridoxine kinase: ASPU41_08555.
- Hydroxypyruvate <=> 2-Hydroxy-3-oxopropanoate (R01394, EC 5.3.1.22). Catalysed by hydroxypyruvate isomerase: ASPU41_03915, ASPU41_09700.
- Glycine <=> L-2-Amino-3-oxobutanoic acid. Acetyl-CoA + Glycine <=> CoA + L-2-Amino-3-oxobutanoic acid (R00371, EC 2.3.1.29). Catalysed by glycine C-acetyltransferase: ASPU41_11845.
- Glycine <=> L-Threonine. L-Threonine <=> Glycine + Acetaldehyde (R00751, EC 4.1.2.48). Catalysed by threonine aldolase: ASPU41_13580.
- L-Threonine <=> L-2-Amino-3-oxobutanoic acid. L-Threonine + NAD+ <=> L-2-Amino-3-oxobutanoic acid + NADH + H+ (R01465, EC 1.1.1.103). Catalysed by threonine 3-dehydrogenase: ASPU41_11840.
- Acetate <=> Acetyl adenylate. ATP + Acetate <=> Diphosphate + Acetyl adenylate (R00316, EC 6.2.1.1). Catalysed by acetyl-CoA synthetase: ASPU41_02680, ASPU41_08090, ASPU41_08225, ASPU41_08315, ASPU41_20740.
- Acetyl adenylate <=> Acetyl-CoA. Acetyl adenylate + CoA <=> AMP + Acetyl-CoA (R00236, EC 6.2.1.1). Catalysed by acetyl-CoA synthetase: ASPU41_02680, ASPU41_08090, ASPU41_08225, ASPU41_08315, ASPU41_20740.
- Acetaldehyde <=> Acetate. Acetaldehyde + NAD+ + H2O <=> Acetate + NADH + H+ (R00710, EC 1.2.1.3). Catalysed by aldehyde dehydrogenase (NAD+): ASPU41_06410, ASPU41_17545.
- Acetaldehyde <=> Acetate. Acetaldehyde + NADP+ + H2O <=> Acetate + NADPH + H+ (R00711, EC 1.2.1.-). Catalysed by aldehyde dehydrogenase: ASPU41_01470.
- Acetyl phosphate <=> Acetate. Acetyl phosphate + H2O <=> Acetate + Orthophosphate (R00317, EC 3.6.1.7). Catalysed by acylphosphatase: ASPU41_10025.
- Pyruvate <=> Acetyl-CoA. Pyruvate + CoA + NAD+ <=> Acetyl-CoA + CO2 + NADH + H+ (R00209, EC 1.2.1.104). Catalysed by pyruvate dehydrogenase E1 component subunit alpha: ASPU41_08220; pyruvate dehydrogenase E1 component subunit beta: ASPU41_08215; pyruvate dehydrogenase E1 component: ASPU41_18005; dihydrolipoyl dehydrogenase: ASPU41_13350; pyruvate dehydrogenase E2 component (dihydrolipoyllysine-residue acetyltransferase): ASPU41_08210, ASPU41_13345.
- Pyruvate <=> (R)-Lactate. (R)-Lactate + Acceptor <=> Pyruvate + Reduced acceptor (R00297, EC 1.1.99.6). Catalysed by D-lactate dehydrogenase: ASPU41_05575.
- Pyruvate <=> (S)-Lactate. (S)-Lactate + NAD+ <=> Pyruvate + NADH + H+ (R00703, EC 1.1.1.27). Catalysed by L-lactate dehydrogenase: ASPU41_04880.
- Pyruvate <=> L-Cysteine. L-Cysteine + H2O <=> Hydrogen sulfide + Pyruvate + Ammonia (R00782, EC 4.4.1.28). Catalysed by L-cysteine desulfidase: ASPU41_19145.
- L-Cysteate <=> 3-Sulfopyruvate. L-Cysteate + 2-Oxoglutarate <=> 3-Sulfopyruvate + L-Glutamate (R02433, EC 2.6.1.1). Catalysed by aspartate aminotransferase: ASPU41_00960, ASPU41_12305; aspartate aminotransferase: ASPU41_01750.
- Pyruvate <=> Mercaptopyruvate. Mercaptopyruvate + Thioredoxin <=> Hydrogen sulfide + Pyruvate + Thioredoxin disulfide (R03105, EC 2.8.1.2). Catalysed by thiosulfate/3-mercaptopyruvate sulfurtransferase: ASPU41_13625, ASPU41_19140.
- Pyruvate <=> Acetate. Pyruvate + Ubiquinone + H2O <=> Acetate + Ubiquinol + CO2 (R03145, EC 1.2.5.1). Catalysed by pyruvate dehydrogenase (quinone): ASPU41_08545.
- 3-Sulfinylpyruvate <=> 3-Sulfino-L-alanine. 3-Sulfino-L-alanine + 2-Oxoglutarate <=> 3-Sulfinylpyruvate + L-Glutamate (R02619, EC 2.6.1.1). Catalysed by aspartate aminotransferase: ASPU41_00960, ASPU41_12305; aspartate aminotransferase: ASPU41_01750.
- L-Cysteine + [Enzyme]-cysteine <=> [Enzyme]-S-sulfanylcysteine. [Enzyme]-cysteine + L-Cysteine <=> [Enzyme]-S-sulfanylcysteine + L-Alanine (R07460, EC 2.8.1.7). Catalysed by cysteine desulfurase: ASPU41_18710, ASPU41_19590.
- Taurine <=> Sulfoacetaldehyde. Taurine + 2-Oxoglutarate <=> Sulfoacetaldehyde + L-Glutamate (R01684, EC 2.6.1.55). Catalysed by taurine---2-oxoglutarate transaminase: ASPU41_03910.
- Mercaptopyruvate <=> L-Cysteine. L-Cysteine + 2-Oxoglutarate <=> Mercaptopyruvate + Glutamate (R00896, EC 2.6.1.1). Catalysed by aspartate aminotransferase: ASPU41_00960, ASPU41_12305; aspartate aminotransferase: ASPU41_01750.
- Phosphoenolpyruvate <=> Pyruvate. Nucleoside triphosphate + Pyruvate <=> NDP + Phosphoenolpyruvate (R02320, EC 2.7.1.40). Catalysed by pyruvate kinase: ASPU41_13795.
- 2-Oxoglutarate <=> Succinyl-CoA. 2-Oxoglutarate + CoA + NAD+ <=> Succinyl-CoA + CO2 + NADH + H+ (R08549, EC 1.2.1.105). Catalysed by dihydrolipoyl dehydrogenase: ASPU41_13350; multifunctional 2-oxoglutarate metabolism enzyme: kgd.
- D-Glutamate <=> D-Glutamine. D-Glutamine + H2O <=> D-Glutamate + Ammonia (R01579, EC 3.5.1.2). Catalysed by phosphoribosylformylglycinamidine synthase subunit PurQ / glutaminase: ASPU41_08375.
- Succinate semialdehyde <=> 2,4-Dihydroxyhept-2-enedioate. Succinate semialdehyde + Pyruvate <=> 2,4-Dihydroxyhept-2-enedioate (R01647, EC 4.1.2.52). Catalysed by 4-hydroxy-2-oxoheptanedioate aldolase: ASPU41_04235.
- 2-Hydroxy-6-oxoocta-2,4,7-trienoate <=> 3-Vinylcatechol. 3-Vinylcatechol + Oxygen <=> 2-Hydroxy-6-oxoocta-2,4,7-trienoate (R05404, EC 1.13.11.2). Catalysed by catechol 2,3-dioxygenase: ASPU41_18250.
- 2-Methylpropanoyl-CoA <=> 2-Methylprop-2-enoyl-CoA. 2-Methylpropanoyl-CoA + Acceptor <=> 2-Methylprop-2-enoyl-CoA + Reduced acceptor (R02661, EC 1.3.8.5, 1.3.8.7). Catalysed by acyl-CoA dehydrogenase: ASPU41_10760; short-chain 2-methylacyl-CoA dehydrogenase: ASPU41_12135.
- 2-Methylprop-2-enoyl-CoA <=> (S)-3-Hydroxyisobutyryl-CoA. 2-Methylprop-2-enoyl-CoA + H2O <=> (S)-3-Hydroxyisobutyryl-CoA (R04224, EC 4.2.1.17). Catalysed by enoyl-CoA hydratase: ASPU41_08065.
- (S)-3-Hydroxyisobutyrate <=> (S)-Methylmalonate semialdehyde. (S)-3-Hydroxyisobutyrate + NAD+ <=> (S)-Methylmalonate semialdehyde + NADH + H+ (R05066, EC 1.1.1.31). Catalysed by 3-hydroxyisobutyrate dehydrogenase: ASPU41_06585, ASPU41_08060, ASPU41_11895.
- (S)-Methylmalonate semialdehyde <=> Propanoyl-CoA. (S)-Methylmalonate semialdehyde + CoA + NAD+ <=> Propanoyl-CoA + CO2 + NADH + H+ (R00935, EC 1.2.1.27). Catalysed by malonate-semialdehyde dehydrogenase (acetylating) / methylmalonate-semialdehyde dehydrogenase: ASPU41_08050, ASPU41_09645, ASPU41_11900.
- (S)-Methylmalonate semialdehyde <=> Methylmalonate. (S)-Methylmalonate semialdehyde + NAD+ + H2O <=> Methylmalonate + NADH + H+ (R03869, EC 1.2.1.3). Catalysed by aldehyde dehydrogenase (NAD+): ASPU41_06410, ASPU41_17545.
- (S)-Methylmalonate semialdehyde <=> L-3-Aminoisobutanoate. L-3-Aminoisobutanoate + 2-Oxoglutarate <=> (S)-Methylmalonate semialdehyde + L-Glutamate (R04188, EC 2.6.1.22). Catalysed by 4-aminobutyrate aminotransferase / (S)-3-amino-2-methylpropionate transaminase / 5-aminovalerate transaminase: ASPU41_01515.
- 2-Methylpropanoyl-CoA <=> [Dihydrolipoyllysine-residue (2-methylpropanoyl)transferase] S-(2-methylpropanoyl)dihydrolipoyllysine. 2-Methylpropanoyl-CoA + Enzyme N6-(dihydrolipoyl)lysine <=> CoA + [Dihydrolipoyllysine-residue (2-methylpropanoyl)transferase] S-(2-methylpropanoyl)dihydrolipoyllysine (R02662, EC 2.3.1.168). Catalysed by 2-oxoisovalerate dehydrogenase E2 component (dihydrolipoyl transacylase): ASPU41_01860, ASPU41_05110, ASPU41_12115.
- 2-Phenylacetamide <=> Phenylacetic acid. 2-Phenylacetamide + H2O <=> Phenylacetic acid + Ammonia (R02540, EC 3.5.1.4). Catalysed by amidase: ASPU41_06770, amiE (ASPU41_20730).
- 2,5-Dihydroxybenzoate <=> Maleylpyruvate. 2,5-Dihydroxybenzoate + Oxygen <=> Maleylpyruvate (R02656, EC 1.13.11.4). Catalysed by gentisate 1,2-dioxygenase: ASPU41_15310.
- Maleylpyruvate <=> 3-Fumarylpyruvate (R03868, EC 5.2.1.4). Catalysed by maleylpyruvate isomerase: ASPU41_12810, ASPU41_13895, ASPU41_15300.
- 3-Fumarylpyruvate <=> Fumarate + Pyruvate. 3-Fumarylpyruvate + H2O <=> Fumarate + Pyruvate (R01085, EC 3.7.1.5). Catalysed by acylpyruvate hydrolase: ASPU41_13900, ASPU41_15305.
- 4-Hydroxyphenylacetate <=> 3,4-Dihydroxyphenylacetate. 4-Hydroxyphenylacetate + Oxygen + NADH + H+ <=> 3,4-Dihydroxyphenylacetate + NAD+ + H2O (R02698, EC 1.14.14.9). Catalysed by 4-hydroxyphenylacetate 3-monooxygenase: ASPU41_18785.
- Mandelonitrile <=> Prunasin. Prunasin + H2O <=> Mandelonitrile + D-Glucose (R02558, EC 3.2.1.21). Catalysed by beta-glucosidase: ASPU41_04865; beta-glucosidase: ASPU41_00870.
- Prunasin <=> Amygdalin. Prunasin + D-Glucose <=> Amygdalin + H2O (R02985, EC 3.2.1.21). Catalysed by beta-glucosidase: ASPU41_04865; beta-glucosidase: ASPU41_00870.
- Quercetin <=> Isoquercitrin. Isoquercitrin + H2O <=> Quercetin + beta-D-Glucose (R13065, EC 3.2.1.21). Catalysed by beta-glucosidase: ASPU41_04865; beta-glucosidase: ASPU41_00870.
- Ferulate <=> Feruloyl-CoA. Ferulate + CoA + ATP <=> Feruloyl-CoA + Products of ATP breakdown (R05744, EC 6.2.1.34). Catalysed by trans-feruloyl-CoA synthase: ASPU41_04320.
- Itaconate <=> Itaconyl-CoA. ATP + Itaconate + CoA <=> ADP + Orthophosphate + Itaconyl-CoA (R02404, EC 6.2.1.5). Catalysed by succinyl-CoA synthetase alpha subunit: ASPU41_09600; succinyl-CoA synthetase beta subunit: ASPU41_09595.
- 2-Deoxy-5-keto-D-gluconic acid 6-phosphate <=> 2-Deoxy-5-keto-D-gluconic acid. 2-Deoxy-5-keto-D-gluconic acid + ATP <=> 2-Deoxy-5-keto-D-gluconic acid 6-phosphate + ADP (R05661, EC 2.7.1.92). Catalysed by 5-dehydro-2-deoxygluconokinase: ASPU41_09630.
- D-Fructose 6-phosphate <=> D-Fructose 1,6-bisphosphate. Diphosphate + D-Fructose 6-phosphate <=> Orthophosphate + D-Fructose 1,6-bisphosphate (R00764, EC 2.7.1.90). Catalysed by ATP-dependent phosphofructokinase / diphosphate-dependent phosphofructokinase: ASPU41_00990.
- GTP <=> Guanosine 3'-diphosphate 5'-triphosphate. ATP + GTP <=> AMP + Guanosine 3'-diphosphate 5'-triphosphate (R00429, EC 2.7.6.5). Catalysed by GTP diphosphokinase / guanosine-3',5'-bis(diphosphate) 3'-diphosphatase: ASPU41_17100.
- Guanosine 3'-diphosphate 5'-triphosphate <=> Guanosine 3',5'-bis(diphosphate). Guanosine 3'-diphosphate 5'-triphosphate + H2O <=> Guanosine 3',5'-bis(diphosphate) + Orthophosphate (R03409, EC 3.6.1.11, 3.6.1.40). Catalysed by exopolyphosphatase / guanosine-5'-triphosphate,3'-diphosphate pyrophosphatase: ASPU41_02560, ASPU41_11060.
- Guanosine 3',5'-bis(diphosphate) <=> GDP. Guanosine 3',5'-bis(diphosphate) + H2O <=> GDP + Diphosphate (R00336, EC 3.1.7.2). Catalysed by GTP diphosphokinase / guanosine-3',5'-bis(diphosphate) 3'-diphosphatase: ASPU41_17100.
- GDP <=> GTP. GTP + Pyruvate <=> GDP + Phosphoenolpyruvate (R00430, EC 2.7.1.40). Catalysed by pyruvate kinase: ASPU41_13795.
- GTP <=> 3',5'-Cyclic GMP. GTP <=> 3',5'-Cyclic GMP + Diphosphate (R00434, EC 4.6.1.1). Catalysed by adenylate cyclase: ASPU41_11660.
- Guanosine <=> Guanine. Guanosine + H2O <=> Guanine + D-Ribose (R01677, EC 3.2.2.1). Catalysed by purine nucleosidase: ASPU41_13535.
- Guanine <=> GMP. GMP + Diphosphate <=> Guanine + 5-Phospho-alpha-D-ribose 1-diphosphate (R01229, EC 2.4.2.8). Catalysed by hypoxanthine phosphoribosyltransferase: ASPU41_06850.
- Xanthosine <=> Xanthine. Xanthosine + H2O <=> Xanthine + D-Ribose (R02143, EC 3.2.2.1). Catalysed by purine nucleosidase: ASPU41_13535.
- Xanthine <=> Xanthosine 5'-phosphate. Xanthosine 5'-phosphate + Diphosphate <=> Xanthine + 5-Phospho-alpha-D-ribose 1-diphosphate (R02142, EC 2.4.2.8). Catalysed by hypoxanthine phosphoribosyltransferase: ASPU41_06850.
- Xanthosine 5'-phosphate <=> Xanthosine. Xanthosine 5'-phosphate + H2O <=> Xanthosine + Orthophosphate (R02719, EC 3.1.3.5). Catalysed by 5'-nucleotidase: ASPU41_09015; 5'-nucleotidase: ASPU41_08250.
- Xanthosine <=> Xanthine. Xanthosine + Orthophosphate <=> Xanthine + alpha-D-Ribose 1-phosphate (R02297, EC 2.4.2.1). Catalysed by purine-nucleoside phosphorylase: ASPU41_11510.
- dGTP <=> dGMP. dGTP + H2O <=> dGMP + Diphosphate (R01855, EC 3.6.1.-). Catalysed by XTP/dITP diphosphohydrolase: ASPU41_18845.
- dGTP <=> Deoxyguanosine. dGTP + H2O <=> Deoxyguanosine + Triphosphate (R01856, EC 3.1.5.1). Catalysed by dGTPase: ASPU41_11975.
- Deoxyguanosine <=> dGMP. dGMP + H2O <=> Deoxyguanosine + Orthophosphate (R01968, EC 3.1.3.5). Catalysed by 5'-nucleotidase: ASPU41_09015; 5'-nucleotidase: ASPU41_08250.
- Deoxyguanosine <=> Guanine. Deoxyguanosine + Orthophosphate <=> Guanine + 2-Deoxy-D-ribose 1-phosphate (R01969, EC 2.4.2.1). Catalysed by purine-nucleoside phosphorylase: ASPU41_11510.
- Dihydrofolate <=> Folate. Dihydrofolate + NAD+ <=> Folate + NADH + H+ (R02235, EC 1.5.1.3). Catalysed by dihydrofolate reductase: ASPU41_01055.
- Folate <=> Tetrahydrofolate. Tetrahydrofolate + 2 NAD+ <=> Folate + 2 NADH + 2 H+ (R00937, EC 1.5.1.3). Catalysed by dihydrofolate reductase: ASPU41_01055.
- Tetrahydrofolate <=> 10-Formyltetrahydrofolate. 10-Formyltetrahydrofolate + H2O <=> Formate + Tetrahydrofolate (R00944, EC 3.5.1.10). Catalysed by formyltetrahydrofolate deformylase: ASPU41_06345, ASPU41_10505, ASPU41_10890, ASPU41_21195.
- Folinic acid <=> 5,10-Methenyltetrahydrofolate. ATP + Folinic acid + H+ <=> ADP + Orthophosphate + 5,10-Methenyltetrahydrofolate (R02301, EC 6.3.3.2). Catalysed by 5-formyltetrahydrofolate cyclo-ligase: ASPU41_00340.
- Tetrahydrofolate <=> 10-Formyltetrahydrofolate. L-Methionyl-tRNA + 10-Formyltetrahydrofolate <=> Tetrahydrofolate + N-Formylmethionyl-tRNA (R03940, EC 2.1.2.9). Catalysed by methionyl-tRNA formyltransferase: ASPU41_13685.
- Tetrahydrofolate <=> 5,10-Methenyltetrahydrofolate. 5'-Phosphoribosylglycinamide + 5,10-Methenyltetrahydrofolate + H2O <=> 5'-Phosphoribosyl-N-formylglycinamide + Tetrahydrofolate (R04326, EC 2.1.2.2). Catalysed by phosphoribosylglycinamide formyltransferase 1: ASPU41_10790.
- Folate <=> Tetrahydrofolate. Tetrahydrofolate + 2 NADP+ <=> Folate + 2 NADPH + 2 H+ (R00940, EC 1.5.1.3). Catalysed by dihydrofolate reductase: ASPU41_01055.
- Dihydrofolate <=> Folate. Dihydrofolate + NADP+ <=> Folate + NADPH + H+ (R02236, EC 1.5.1.3). Catalysed by dihydrofolate reductase: ASPU41_01055.
- L-Methionine <=> Methanethiol. O-Acetyl-L-homoserine + Methanethiol <=> L-Methionine + Acetate (R00651, EC 2.5.1.49). Catalysed by O-acetylhomoserine (thiol)-lyase: ASPU41_08305, ASPU41_11875.
- Thiosulfate <=> Sulfite. Thiosulfate + Cyanide ion <=> Sulfite + Thiocyanate (R01931, EC 2.8.1.1). Catalysed by thiosulfate/3-mercaptopyruvate sulfurtransferase: ASPU41_13625, ASPU41_19140.
- Adenylyl sulfate <=> P1,P4-Bis(5'-adenosyl)tetraphosphate. Adenylyl sulfate + ATP <=> Sulfate + P1,P4-Bis(5'-adenosyl)tetraphosphate (R01618, EC 2.7.7.53). Catalysed by ATP adenylyltransferase: ASPU41_17190.
- Adenosine <=> Adenine. Adenosine + H2O <=> Adenine + D-Ribose (R01245, EC 3.2.2.1). Catalysed by purine nucleosidase: ASPU41_13535.
- Adenosine <=> Adenine. Adenosine + Orthophosphate <=> Adenine + alpha-D-Ribose 1-phosphate (R01561, EC 2.4.2.1). Catalysed by purine-nucleoside phosphorylase: ASPU41_11510; purine-nucleoside/S-methyl-5'-thioadenosine phosphorylase / adenosine deaminase: ASPU41_13185.
- AMP <=> Adenine. AMP + Diphosphate <=> Adenine + 5-Phospho-alpha-D-ribose 1-diphosphate (R00190, EC 2.4.2.7). Catalysed by adenine phosphoribosyltransferase: ASPU41_12835.
- P1,P4-Bis(5'-adenosyl)tetraphosphate <=> ADP. ADP + ATP <=> Orthophosphate + P1,P4-Bis(5'-adenosyl)tetraphosphate (R00126, EC 2.7.7.53). Catalysed by ATP adenylyltransferase: ASPU41_17190.
- ATP <=> 3',5'-Cyclic AMP. ATP <=> 3',5'-Cyclic AMP + Diphosphate (R00089, EC 4.6.1.1). Catalysed by adenylate cyclase: ASPU41_11660.
- 3',5'-Cyclic AMP <=> AMP. 3',5'-Cyclic AMP + H2O <=> AMP (R00191, EC 3.1.4.53). Catalysed by 3',5'-cyclic-AMP phosphodiesterase: ASPU41_08475.
- dATP <=> dADP. dATP + Pyruvate <=> dADP + Phosphoenolpyruvate (R01138, EC 2.7.1.40). Catalysed by pyruvate kinase: ASPU41_13795.
- dADP <=> dAMP. ATP + dAMP <=> ADP + dADP (R01547, EC 2.7.4.3). Catalysed by adenylate kinase: ASPU41_00760.
- dAMP <=> Deoxyadenosine. dAMP + H2O <=> Deoxyadenosine + Orthophosphate (R02088, EC 3.1.3.5). Catalysed by 5'-nucleotidase: ASPU41_09015; 5'-nucleotidase: ASPU41_08250.
- Deoxyadenosine <=> Deoxyinosine. Deoxyadenosine + H2O <=> Deoxyinosine + Ammonia (R02556, EC 3.5.4.4). Catalysed by adenosine deaminase: ASPU41_11035.
- Deoxyadenosine <=> Adenine. Deoxyadenosine + Orthophosphate <=> Adenine + 2-Deoxy-D-ribose 1-phosphate (R02557, EC 2.4.2.1). Catalysed by purine-nucleoside phosphorylase: ASPU41_11510.
- Dimethyl sulfone <=> Methanesulfonic acid. Dimethyl sulfone + 2 Reduced FMN + 2 Oxygen <=> Methanesulfonic acid + Formaldehyde + 2 FMN + 2 H2O (R10203, EC 1.14.14.35). Catalysed by dimethylsulfone monooxygenase: ASPU41_08310.
- Methanesulfonic acid <=> Sulfite. Methanesulfonic acid + Reduced FMN + Oxygen <=> FMN + Sulfite + H2O + Formaldehyde (R10206, EC 1.14.14.34, 1.14.14.5). Catalysed by FMN reductase: ASPU41_05465.
- L-Methionine <=> Methanethiol. L-Methionine + H2O <=> Methanethiol + Ammonia + 2-Oxobutanoate (R00654, EC 4.4.1.11). Catalysed by methionine-gamma-lyase: ASPU41_00250.
- 1-(5'-Phosphoribosyl)-5-amino-4-imidazolecarboxamide <=> 5-Amino-4-imidazolecarboxyamide. 1-(5'-Phosphoribosyl)-5-amino-4-imidazolecarboxamide + Diphosphate <=> 5-Amino-4-imidazolecarboxyamide + 5-Phospho-alpha-D-ribose 1-diphosphate (R04378, EC 2.4.2.7). Catalysed by adenine phosphoribosyltransferase: ASPU41_12835.
- Inosine <=> Hypoxanthine. Inosine + H2O <=> Hypoxanthine + D-Ribose (R01770, EC 3.2.2.1). Catalysed by purine nucleosidase: ASPU41_13535.
- Hypoxanthine <=> Adenine. Adenine + H2O <=> Hypoxanthine + Ammonia (R01244, EC 3.5.4.2). Catalysed by adenine deaminase: ASPU41_09945.
- Hypoxanthine <=> Deoxyinosine. Deoxyinosine + Orthophosphate <=> Hypoxanthine + 2-Deoxy-D-ribose 1-phosphate (R02748, EC 2.4.2.1). Catalysed by purine-nucleoside phosphorylase: ASPU41_11510.
- IMP <=> Hypoxanthine. IMP + Diphosphate <=> Hypoxanthine + 5-Phospho-alpha-D-ribose 1-diphosphate (R01132, EC 2.4.2.8). Catalysed by hypoxanthine phosphoribosyltransferase: ASPU41_06850.
- IMP <=> GMP. IMP + Ammonia + NADP+ <=> GMP + NADPH + H+ (R01134, EC 1.7.1.7). Catalysed by GMP reductase: ASPU41_19195.
- Dimethylallyl diphosphate <=> tRNA containing 6-isopentenyladenosine. Dimethylallyl diphosphate + tRNA adenine <=> Diphosphate + tRNA containing 6-isopentenyladenosine (R01122, EC 2.5.1.75). Catalysed by tRNA dimethylallyltransferase: ASPU41_12550.
- 3-Methyl-2-oxobutanoic acid <=> L-Valine. L-Valine + Pyruvate <=> 3-Methyl-2-oxobutanoic acid + L-Alanine (R01215, EC 2.6.1.66). Catalysed by alanine-synthesizing transaminase: ASPU41_00195.
- 3-Methyl-2-oxobutanoic acid <=> [Dihydrolipoyllysine-residue (2-methylpropanoyl)transferase] S-(2-methylpropanoyl)dihydrolipoyllysine. 3-Methyl-2-oxobutanoic acid + Enzyme N6-(lipoyl)lysine <=> [Dihydrolipoyllysine-residue (2-methylpropanoyl)transferase] S-(2-methylpropanoyl)dihydrolipoyllysine + CO2 (R01701, EC 1.2.4.4). Catalysed by 2-oxoisovalerate dehydrogenase E1 component subunit alpha: ASPU41_01870, ASPU41_05120, ASPU41_12105, ASPU41_18745; 2-oxoisovalerate dehydrogenase E1 component subunit beta: ASPU41_01865, ASPU41_05115, ASPU41_12110, ASPU41_18750.
- 2-Oxobutanoate <=> 2-(alpha-Hydroxypropyl)thiamine diphosphate. 2-Oxobutanoate + Thiamin diphosphate <=> 2-(alpha-Hydroxypropyl)thiamine diphosphate + CO2 (R10996, EC 1.2.4.4). Catalysed by 2-oxoisovalerate dehydrogenase E1 component subunit alpha: ASPU41_01870, ASPU41_05120, ASPU41_12105, ASPU41_18745; 2-oxoisovalerate dehydrogenase E1 component subunit beta: ASPU41_01865, ASPU41_05115, ASPU41_12110, ASPU41_18750.
- 2-(alpha-Hydroxypropyl)thiamine diphosphate <=> Enzyme N6-(S-propyldihydrolipoyl)lysine. 2-(alpha-Hydroxypropyl)thiamine diphosphate + Enzyme N6-(lipoyl)lysine <=> Enzyme N6-(S-propyldihydrolipoyl)lysine + Thiamin diphosphate (R10997, EC 1.2.4.4). Catalysed by 2-oxoisovalerate dehydrogenase E1 component subunit alpha: ASPU41_01870, ASPU41_05120, ASPU41_12105, ASPU41_18745; 2-oxoisovalerate dehydrogenase E1 component subunit beta: ASPU41_01865, ASPU41_05115, ASPU41_12110, ASPU41_18750.
- (S)-3-Methyl-2-oxopentanoic acid <=> [Dihydrolipoyllysine-residue (2-methylpropanoyl)transferase] S-(2-methylbutanoyl)dihydrolipoyllysine. (S)-3-Methyl-2-oxopentanoic acid + Enzyme N6-(lipoyl)lysine <=> [Dihydrolipoyllysine-residue (2-methylpropanoyl)transferase] S-(2-methylbutanoyl)dihydrolipoyllysine + CO2 (R04225, EC 1.2.4.4). Catalysed by 2-oxoisovalerate dehydrogenase E1 component subunit alpha: ASPU41_01870, ASPU41_05120, ASPU41_12105, ASPU41_18745; 2-oxoisovalerate dehydrogenase E1 component subunit beta: ASPU41_01865, ASPU41_05115, ASPU41_12110, ASPU41_18750.
- (S)-2-Methylbutanoyl-CoA <=> [Dihydrolipoyllysine-residue (2-methylpropanoyl)transferase] S-(2-methylbutanoyl)dihydrolipoyllysine. (S)-2-Methylbutanoyl-CoA + Enzyme N6-(dihydrolipoyl)lysine <=> CoA + [Dihydrolipoyllysine-residue (2-methylpropanoyl)transferase] S-(2-methylbutanoyl)dihydrolipoyllysine (R03174, EC 2.3.1.168). Catalysed by 2-oxoisovalerate dehydrogenase E2 component (dihydrolipoyl transacylase): ASPU41_01860, ASPU41_05110, ASPU41_12115.
- alpha-D-Glucose <=> D-Fructose (R00878, EC 5.3.1.5). Catalysed by xylose isomerase: ASPU41_02060.
- D-Fructose <=> D-Fructose 6-phosphate. ATP + D-Fructose <=> ADP + D-Fructose 6-phosphate (R00760, EC 2.7.1.4). Catalysed by fructokinase: ASPU41_06670, ASPU41_15025.
- D-Fructose 1-phosphate <=> Glycerone phosphate. D-Fructose 1-phosphate <=> Glycerone phosphate + D-Glyceraldehyde (R02568, EC 4.1.2.13). Catalysed by fructose-bisphosphate aldolase, class II: ASPU41_06110, ASPU41_08260.
- D-Fructose 1-phosphate <=> D-Fructose 1,6-bisphosphate. ATP + D-Fructose 1-phosphate <=> ADP + D-Fructose 1,6-bisphosphate (R13203, EC 2.7.1.56). Catalysed by 1-phosphofructokinase: ASPU41_07265.
- D-Fructose <=> D-Fructose 1-phosphate. Protein N(pi)-phospho-L-histidine + D-Fructose <=> Protein histidine + D-Fructose 1-phosphate (R03232, EC 2.7.1.202). Catalysed by fructose PTS system EIIA component: ASPU41_00375; fructose PTS system EIIBC or EIIC component: ASPU41_07260.
- beta-D-Glucose <=> beta-D-Glucose 6-phosphate. ATP + beta-D-Glucose <=> ADP + beta-D-Glucose 6-phosphate (R01600, EC 2.7.1.2). Catalysed by glucokinase: ASPU41_13055.
- beta-D-Glucose <=> beta-D-Glucose 6-phosphate. Polyphosphate + beta-D-Glucose <=> Polyphosphate + beta-D-Glucose 6-phosphate (R02187, EC 2.7.1.63). Catalysed by polyphosphate glucokinase: ASPU41_13245.
- alpha-D-Glucose <=> Dextrin. Dextrin + H2O <=> D-Glucose + Dextrin (R01791, EC 3.2.1.10). Catalysed by oligo-1,6-glucosidase: ASPU41_09990.
- CTP <=> CMP. CTP + H2O <=> CMP + Diphosphate (R00515, EC 3.6.1.-). Catalysed by nucleoside triphosphate pyrophosphatase: ASPU41_11595.
- CMP <=> Cytidine. CMP + H2O <=> Cytidine + Orthophosphate (R00511, EC 3.1.3.5). Catalysed by 5'-nucleotidase: ASPU41_09015; 5'-nucleotidase: ASPU41_08250.
- Cytidine <=> Uridine. Cytidine + H2O <=> Uridine + Ammonia (R01878, EC 3.5.4.5). Catalysed by cytidine deaminase: ASPU41_11015.
- CMP <=> Cytidine. ATP + Cytidine <=> ADP + CMP (R00513, EC 2.7.1.48). Catalysed by uridine kinase: ASPU41_10290.
- CMP <=> Cytidine. UTP + Cytidine <=> UDP + CMP (R00516). Catalysed by uridine kinase: ASPU41_10290.
- CMP <=> Cytidine. GTP + Cytidine <=> GDP + CMP (R00517, EC 2.7.1.48). Catalysed by uridine kinase: ASPU41_10290.
- CMP <=> Cytidine. dATP + Cytidine <=> dADP + CMP (R01548). Catalysed by uridine kinase: ASPU41_10290.
- CMP <=> Cytidine. dGTP + Cytidine <=> dGDP + CMP (R02091). Catalysed by uridine kinase: ASPU41_10290.
- CMP <=> Cytidine. dCTP + Cytidine <=> dCDP + CMP (R02371). Catalysed by uridine kinase: ASPU41_10290.
- CMP <=> Cytidine. dUTP + Cytidine <=> dUDP + CMP (R02372). Catalysed by uridine kinase: ASPU41_10290.
- CDP <=> CMP. ATP + CMP <=> ADP + CDP (R00512, EC 2.7.4.25). Catalysed by CMP/dCMP kinase: ASPU41_12990.
- dCTP <=> dUTP. dCTP + H2O <=> dUTP + Ammonia (R02325, EC 3.5.4.13). Catalysed by dCTP deaminase: ASPU41_04475.
- dUDP <=> dUMP. ATP + dUMP <=> ADP + dUDP (R02098, EC 2.7.4.9). Catalysed by dTMP kinase: ASPU41_09120, ASPU41_21095, ASPU41_21520.
- Cadaverine <=> 5-Aminopentanal. Cadaverine + H2O + Oxygen <=> 5-Aminopentanal + Ammonia + Hydrogen peroxide (R06740, EC 1.4.3.21). Catalysed by primary-amine oxidase: tynA (ASPU41_05960), tynA (ASPU41_06040).
- L-Serine <=> Dehydroalanine. L-Serine <=> Dehydroalanine + H2O (R00590, EC 4.3.1.17). Catalysed by L-serine dehydratase: ASPU41_09350, ASPU41_21205.
- L-Serine <=> L-Cysteine. L-Serine + Hydrogen sulfide <=> L-Cysteine + H2O (R00891, EC 4.2.1.22). Catalysed by cystathionine beta-synthase: ASPU41_01205.
- L-Serine <=> 5,10-Methylenetetrahydromethanopterin. L-Serine + 5,6,7,8-Tetrahydromethanopterin <=> 5,10-Methylenetetrahydromethanopterin + Glycine + H2O (R09099, EC 2.1.2.1). Catalysed by glycine hydroxymethyltransferase: ASPU41_09345, ASPU41_10515, ASPU41_10895.
- Uroporphyrinogen I <=> Coproporphyrinogen I. Uroporphyrinogen I <=> Coproporphyrinogen I + 4 CO2 (R04972, EC 4.1.1.37). Catalysed by uroporphyrinogen decarboxylase: ASPU41_19800.
- Protoporphyrin <=> Magnesium protoporphyrin. ATP + Protoporphyrin + Magnesium cation + H2O <=> ADP + Orthophosphate + Magnesium protoporphyrin + 2 H+ (R03877, EC 6.6.1.1). Catalysed by magnesium chelatase subunit I: ASPU41_03480.
- Heme <=> Heme O. Heme + H2O + trans,trans-Farnesyl diphosphate <=> Heme O + Diphosphate (R07411, EC 2.5.1.141). Catalysed by heme o synthase: ASPU41_15540.
- Heme O <=> Heme A. Heme O + H2O + 2 Acceptor <=> Heme A + 2 Reduced acceptor (R07412, EC 1.17.99.9). Catalysed by heme a synthase: ASPU41_15545.
- Hydroxyproline <=> L-1-Pyrroline-3-hydroxy-5-carboxylate. Hydroxyproline + NAD+ <=> L-1-Pyrroline-3-hydroxy-5-carboxylate + NADH + H+ (R03291, EC 1.5.1.2). Catalysed by pyrroline-5-carboxylate reductase: ASPU41_02545.
- Hydroxyproline <=> L-1-Pyrroline-3-hydroxy-5-carboxylate. Hydroxyproline + NADP+ <=> L-1-Pyrroline-3-hydroxy-5-carboxylate + NADPH + H+ (R03293, EC 1.5.1.2). Catalysed by pyrroline-5-carboxylate reductase: ASPU41_02545.
- alpha-D-Ribose 1-phosphate <=> D-Ribose 5-phosphate (R01057, EC 5.4.2.2). Catalysed by phosphoglucomutase: ASPU41_06750.
- UMP <=> UTP. UTP + H2O <=> UMP + Diphosphate (R00662, EC 3.6.1.-). Catalysed by nucleoside triphosphate pyrophosphatase: ASPU41_11595.
- UMP <=> Uridine. UMP + H2O <=> Uridine + Orthophosphate (R00963, EC 3.1.3.5). Catalysed by 5'-nucleotidase: ASPU41_09015; 5'-nucleotidase: ASPU41_08250.
- UMP <=> Uracil. UMP + Diphosphate <=> Uracil + 5-Phospho-alpha-D-ribose 1-diphosphate (R00966, EC 2.4.2.9). Catalysed by uracil phosphoribosyltransferase: ASPU41_08870; pyrimidine operon attenuation protein / uracil phosphoribosyltransferase: ASPU41_16925.
- UMP <=> Uridine. UTP + Uridine <=> UDP + UMP (R00967). Catalysed by uridine kinase: ASPU41_10290.
- UMP <=> Uridine. GTP + Uridine <=> GDP + UMP (R00968, EC 2.7.1.48). Catalysed by uridine kinase: ASPU41_10290.
